Lysine degradation - Mycobacterium tuberculosis KZN 1435
KEGG pathway mtb00310
Organism: Mycobacterium tuberculosis KZN 1435 (Prokaryotes > Bacteria > Actinomycetota > Mycobacterium)
Genes are placed on KEGG's reference pathway by orthology. The organism may not use every step.
Class: Metabolism > Amino acid metabolism

Reactions
- 5-Aminopentanoate <=> 5-Oxopentanoate. 5-Aminopentanoate + 2-Oxoglutarate <=> 5-Oxopentanoate + L-Glutamate (R02274, EC 2.6.1.48). Catalysed by 4-aminobutyrate aminotransferase / (S)-3-amino-2-methylpropionate transaminase / 5-aminovalerate transaminase: TBMG_01383.
- 5-Oxopentanoate <=> Glutarate. 5-Oxopentanoate + NAD+ + H2O <=> Glutarate + NADH + H+ (R02401, EC 1.2.1.20). Catalysed by succinate-semialdehyde dehydrogenase / glutarate-semialdehyde dehydrogenase: TBMG_00235, TBMG_02265.
- Glutaryl-CoA => Crotonoyl-CoA. Glutaryl-CoA + Electron-transferring flavoprotein <=> Crotonoyl-CoA + Reduced electron-transferring flavoprotein + CO2 (R02488, EC 1.3.8.6). Catalysed by glutaryl-CoA dehydrogenase: TBMG_00401.
- Crotonoyl-CoA => (S)-3-Hydroxybutanoyl-CoA. (S)-3-Hydroxybutanoyl-CoA <=> Crotonoyl-CoA + H2O (R03026, EC 4.2.1.17). Catalysed by enoyl-CoA hydratase: TBMG_00930, TBMG_01488, TBMG_02510, TBMG_02917; 3-hydroxyacyl-CoA dehydrogenase / enoyl-CoA hydratase / 3-hydroxybutyryl-CoA epimerase: TBMG_03130.
- (S)-3-Hydroxybutanoyl-CoA <=> Acetoacetyl-CoA. (S)-3-Hydroxybutanoyl-CoA + NAD+ <=> Acetoacetyl-CoA + NADH + H+ (R01975, EC 1.1.1.35). Catalysed by 3-hydroxyacyl-CoA dehydrogenase / enoyl-CoA hydratase / 3-hydroxybutyryl-CoA epimerase: TBMG_03130.
- Acetoacetyl-CoA => Acetyl-CoA. 2 Acetyl-CoA <=> CoA + Acetoacetyl-CoA (R00238, EC 2.3.1.9). Catalysed by acetyl-CoA C-acetyltransferase: TBMG_00245, TBMG_02127, TBMG_02656, TBMG_02913, TBMG_03075, TBMG_03131, TBMG_03562.
- L-2-Aminoadipate 6-semialdehyde <=> L-2-Aminoadipate (R13037). Catalysed by L-aminoadipate-semialdehyde dehydrogenase: TBMG_03341.
- Enzyme N6-(dihydrolipoyl)lysine => Enzyme N6-(lipoyl)lysine. Enzyme N6-(dihydrolipoyl)lysine + NAD+ <=> Enzyme N6-(lipoyl)lysine + NADH + H+ (R07618, EC 1.8.1.4). Catalysed by dihydrolipoyl dehydrogenase: TBMG_00464.
- (S)-5-Amino-3-oxohexanoic acid => Acetoacetate + L-3-Aminobutyryl-CoA. (S)-5-Amino-3-oxohexanoic acid + Acetyl-CoA <=> L-3-Aminobutyryl-CoA + Acetoacetate (R10564, EC 2.3.1.247). Catalysed by 3-keto-5-aminohexanoate cleavage enzyme: TBMG_02277.
- 4-Trimethylammoniobutanal => 4-Trimethylammoniobutanoate. 4-Trimethylammoniobutanal + NAD+ + H2O <=> 4-Trimethylammoniobutanoate + NADH + H+ (R03283, EC 1.2.1.3). Catalysed by aldehyde dehydrogenase (NAD+): TBMG_00148, TBMG_00224, TBMG_00783.
